One subsystem of AGORA2 Bacteroides fragilis HMW 615, a genome-scale metabolic model of Bacteroides fragilis HMW 615, version 2.01: 3 reactions and 8 genes.

- Farnesyl diphosphate ⇌ alpha-Farnesene + Diphosphate in the cytosol. (2E,6E)-farnesyl-diphosphate diphosphate-lyase(alpha-farnesene-forming), encoded by HMPREF1204_RS02690 or WP_005790873.1.
- Isopentenyl diphosphate ⇌ Dimethylallyl diphosphate in the cytosol. Isopentenyl-Diphosphate D-Isomerase (EC 5.3.3.2), encoded by HMPREF1204_RS02285 or HMPREF1204_RS20015.
- ATP + (R)-mevalonate → (R)-5-phosphonatomevalonate(3-) + ADP + H+ in the cytosol. Mevalonate Kinase (ATP) Cytosol, encoded by HMPREF1204_RS12275 or HMPREF1204_RS16625 or WP_005783746.1 or WP_005789633.1.

Genes: HMPREF1204_RS02690, WP_005790873.1, HMPREF1204_RS02285, HMPREF1204_RS20015, HMPREF1204_RS12275, HMPREF1204_RS16625, WP_005783746.1, WP_005789633.1

Subsystem: Squalene and cholesterol synthesis